tarmodelcandida_based on seq (hongzhonglu/AlphaGEM): One carbon pool by folate
Organism: an organism or community that the file does not name
9 reactions and 9 genes.

1. 5,10-methylenetetrahydrofolate reductase (NADPH), EC 1.5.1.20
   5,10-methylenetetrahydrofolate + H+ + NADPH -> 5-methyltetrahydrofolate + NADP(+)  (cytosol)
   Genes: Q5AEI0 or Q5A5S8
   Evidence: PMID 21623372
   Note: model.S(601,63) curated (PR #222)

2. 5-formethyltetrahydrofolate cyclo-ligase, EC 6.3.3.2
   5-formyltetrahydrofolic acid + ATP -> 5,10-methenyl-THF + ADP + phosphate  (cytosol)
   Genes: Q59TA8

3. formate-tetrahydrofolate ligase, EC 1.5.1.5, 3.5.4.9, 6.3.4.3
   ATP + formate + THF <-> 10-formyl-THF + ADP + phosphate  (mitochondrion)
   Genes: A0A1D8PRL4
   Evidence: PMID 10871621, 1916088, 8852837

4. methenyltetrahydrifikate cyclohydrolase, EC 1.5.1.5, 3.5.4.9, 6.3.4.3
   5,10-methenyl-THF + H2O <-> 10-formyl-THF + H+  (mitochondrion)
   Genes: A0A1D8PRL4

5. methylenetetrahydrofolate dehydrogenase (NAD), EC 1.5.1.15
   5,10-methylenetetrahydrofolate + NAD -> 5,10-methenyl-THF + NADH  (cytosol)
   Genes: A0A1D8PM44

6. methylenetetrahydrofolate dehydrogenase (NADP), EC 1.5.1.5, 3.5.4.9, 6.3.4.3
   5,10-methylenetetrahydrofolate + NADP(+) <-> 5,10-methenyl-THF + NADPH  (mitochondrion)
   Genes: A0A1D8PRL4
   Evidence: PMID 10871621, 1916088, 8852837

7. tetrahydrofolate aminomethyltransferase, EC 1.4.4.2, 1.8.1.4, 2.1.2.10
   5,10-methenyl-THF + H2O -> 5-formyltetrahydrofolic acid + H+  (mitochondrion)
   Genes: Q5AKX1 and A0A1D8PPW9 and Q59RQ6 and A0A1D8PE97

8. 5-formethyltetrahydrofolate cyclo-ligase
   5-formyltetrahydrofolic acid + ATP -> 5,10-methenyl-THF + ADP + phosphate  (mitochondrion)
   Genes: Q59TA8

9. 5-formyltetrahydrofolate:10-formyltetrahydrofolate isomerase
   5-formyltetrahydrofolic acid + ATP + H2O -> 10-formyl-THF + ADP + H+ + phosphate  (cytosol)
   Genes: Q59TA8

Genes: Q5AEI0, Q5A5S8, Q59TA8, A0A1D8PRL4, A0A1D8PM44, Q5AKX1, A0A1D8PPW9, Q59RQ6, A0A1D8PE97